pair6_20-280GAP (csiro/PLUM): Reactions with no subsystem (part 2 of 2)
Organism: Pseudomonas aeruginosa PAO1
253 reactions and 301 genes.

- 4-Guanidinobutanoate + H2O <=> 4-Aminobutanoate + Urea in the cytosol. guanidinobutyrase, encoded by gbuA.
- H2O + 2 H+ + Urea => CO2 + 2 Ammonium in the cytosol. urease, encoded by ureC or (ureA and ureB).
- Guanine + H2O <=> Ammonia + Xanthine in the cytosol. guanine deaminase, encoded by PA1521 or PA0134.
- H2O + Nicotinamide adenine dinucleotide + Xanthine => H+ + Nicotinamide adenine dinucleotide - reduced + Urate in the cytosol. xanthine dehydrogenase, encoded by xdhA or xdhB.
- 2 ATP + 2 L-Glutamine + H2O + Hydrogenobyrinate => 2 ADP + 2 L-Glutamate + H+ + Hydrogenobyrinate a,c diamide + Diphosphate in the cytosol. Hydrogenobyrinate a,c diamide synthase, encoded by cobB.
- ATP + Co2+ + H2O + Hydrogenobyrinate a,c diamide + Nicotinamide adenine dinucleotide - reduced => ADP + Cob(II)yrinate a,c diamide + H+ + Nicotinamide adenine dinucleotide + Phosphate in the cytosol. hydrogenobyrinic acid a,c-diamide cobaltochelatase, encoded by PA1923 or cobN.
- L-Histidine <=> Ammonium + Urocanate in the cytosol. histidase, encoded by hutH or PA5093.
- 3-(4-Hydroxyphenyl)pyruvate + O2 => CO2 + Homogentisate in the cytosol. 4-hydroxyphenylpyruvate dioxygenase, encoded by PA0242 or hpd.
- Homogentisate + O2 => 4-Maleylacetoacetate + H+ in the cytosol. homogentisate 1,2-dioxygenase, encoded by hmgA.
- 4-Maleylacetoacetate => 4-Fumarylacetoacetate in the cytosol. maleylacetoacetate isomerase, encoded by PA1655 or maiA or PA2473 or PA3035.
- 4-Fumarylacetoacetate + H2O => Acetoacetate + Fumarate + H+ in the cytosol. fumarylacetoacetase, encoded by fahA.
- 3-Carboxy-2-hydroxy-4-methylpentanoate + Nicotinamide adenine dinucleotide => 4-Methyl-2-oxopentanoate + CO2 + Nicotinamide adenine dinucleotide - reduced in the cytosol. 3-isopropylmalate dehydrogenase 2, encoded by leuB.
- 4-Methyl-2-oxopentanoate + H+ + Lipoamide => S-(3-Methylbutanoyl)-dihydrolipoamide + CO2 in the cytosol. 3-methyl-2-oxobutanoate dehydrogenase (2-methylpropanoyl-transferring)., encoded by bkdA1.
- S-(3-Methylbutanoyl)-dihydrolipoamide + Coenzyme A => Dihydrolipoamide + Isovaleryl-CoA in the cytosol. S-(3-Methylbutanoyl)-dihydrolipoamide, encoded by sucB.
- Dihydrolipoamide + Nicotinamide adenine dinucleotide => H+ + Lipoamide + Nicotinamide adenine dinucleotide - reduced in the cytosol. pyruvate dehydrogenase (dihydrolipoamide dehydrogenase), encoded by lpdG.
- (S)-3-Methyl-2-oxopentanoate + H+ + Lipoamide => S-(2-Methylbutanoyl)-dihydrolipoamide + CO2 in the cytosol. 3-Methyl-2-oxopentanoate:lipoamide oxidoreductase(decarboxylating and acceptor-2-methylpropanoylating), encoded by bkdA1.
- S-(2-Methylbutanoyl)-dihydrolipoamide + Coenzyme A => 2-Methylbutanoyl-CoA + Dihydrolipoamide in the cytosol. S-(2-Methylbutanoyl)-dihydrolipoamide, encoded by sucB.
- 2-Methylbutanoyl-CoA + FAD <=> trans-2-Methylbut-2-enoyl-CoA + FADH2 in the cytosol. Acyl-CoA dehydrogenase (2-Methylbutanoyl - trans-2-methylbut), encoded by PA0879.
- H2O + L-Kynurenine => L-Alanine + Anthranilate in the cytosol. kynureninase, encoded by kynU.
- H2O + L-Lactaldehyde + Nicotinamide adenine dinucleotide <=> 2 H+ + L-Lactate + Nicotinamide adenine dinucleotide - reduced in the cytosol. lactaldehyde dehydrogenase, encoded by adhC or PA5312 or PA0219.
- L-Lactate + Ubiquinone-8 => Pyruvate + Ubiquinol-8 in the cytosol. L-Lactate dehydrogenase (ubiquinone), encoded by lldD or lldA.
- H+ + Malonate => Acetate + CO2 in the cytosol. malonate decarboxylase, encoded by mdcA and mdcC and mdcD and mdcE.
- 3-Methylbut-2-enoyl-CoA + ATP + Bicarbonate => 3-Methylglutaconyl-CoA + ADP + H+ + Phosphate in the cytosol. Methylcrotonoyl-CoA carboxylase, encoded by liuB and liuD.
- H+ + Malonyl-[acyl-carrier protein] + Palmitoyl-ACP (n-C16:0ACP) => 3-Oxooctadecanoyl-[acp] + acyl carrier protein + CO2 in the cytosol. Hexadecanoyl-[acyl-carrier-protein]:malonyl-[acyl-carrier-protein]  C-acyltransferase, encoded by fabB.
- L-Malate + Nicotinamide adenine dinucleotide => CO2 + Nicotinamide adenine dinucleotide - reduced + Pyruvate in the cytosol. malic enzyme (NAD), encoded by PA5046 or PA3471.
- D-Malate + Nicotinamide adenine dinucleotide => CO2 + Nicotinamide adenine dinucleotide - reduced + Pyruvate in the cytosol. D-malate dehydrogenase (NAD), encoded by leuB.
- L-Methionine S-oxide + Reduced thioredoxin => H2O + L-Methionine + Oxidized thioredoxin in the cytosol. L-methionine-S-oxide reductase (trdrd), encoded by msrA.
- 3'-Phosphoadenylyl sulfate + Reduced thioredoxin <=> 2 H+ + Adenosine 3',5'-bisphosphate + Sulfite + Oxidized thioredoxin in the cytosol. Phosphoadenylyl-sulfate reductase (thioredoxin)., encoded by cysH.
- D-Mannitol + Nicotinamide adenine dinucleotide <=> D-Fructose + H+ + Nicotinamide adenine dinucleotide - reduced in the cytosol. mannitol 2-dehydrogenase, encoded by mtlD.
- ATP + D-Fructose => ADP + D-Fructose 6-phosphate + H+ in the cytosol. fructokinase, encoded by mtlZ.
- Glyceraldehyde 3-phosphate + Sedoheptulose 7-phosphate <=> D-Erythrose 4-phosphate + D-Fructose 6-phosphate in the cytosol. transaldolase, encoded by tal.
- D-Erythrose 4-phosphate + H2O + Phosphoenolpyruvate => 2-Dehydro-3-deoxy-D-arabino-heptonate 7-phosphate + Phosphate in the cytosol. 3-deoxy-D-arabino-heptulosonate 7-phosphate synthetase, encoded by PA1750 or PA2943.
- H+ + Nicotinamide adenine dinucleotide - reduced + Ubiquinone-8 => Nicotinamide adenine dinucleotide + Ubiquinol-8 in the cytosol. NADH dehydrogenase (ubiquinone-8 ), encoded by ndh or PA4975.
- H+ + Nicotinamide adenine dinucleotide phosphate - reduced + Ubiquinone-8 => Nicotinamide adenine dinucleotide phosphate + Ubiquinol-8 in the cytosol. NADPH quinone oxidoreductase, encoded by PA4975.
- ATP + H+ + Nicotinate D-ribonucleotide => Deamino-NAD+ + Diphosphate in the cytosol. nicotinate-nucleotide adenylyltransferase, encoded by nadD.
- ATP + Deamino-NAD+ + L-Glutamine + H2O => AMP + L-Glutamate + H+ + Nicotinamide adenine dinucleotide + Diphosphate in the cytosol. NAD synthase, encoded by nadE.
- 2 Nitric oxide + Ubiquinol-8 => H2O + Nitrous oxide + Ubiquinone-8 in the cytosol. nitric-oxide reductase, encoded by norB and norC.
- Nitrous oxide + Ubiquinol-8 => H2O + N2 + Ubiquinone-8 in the cytosol. nitrous-oxide reductase precursor, encoded by nosZ.
- trans-Octadec-2-enoyl-[acyl-carrier-protein] + H+ + Nicotinamide adenine dinucleotide - reduced => Nicotinamide adenine dinucleotide + Octadecanoyl-ACP (n-C18:0ACP) in the cytosol. Octadecanoyl-[acyl-carrier protein]:malonyl-CoA  C-acyltransferase, encoded by fabI.
- 0.51 trans-Octadec-2-enoyl-[acyl-carrier-protein] + 0.5 sn-Glycerol 3-phosphate + 0.13 Hexadecenoyl-ACP (n-C16:1ACP) + 0.03 Octadecanoyl-ACP (n-C18:0ACP) + 0.33 Palmitoyl-ACP (n-C16:0ACP) => 0.01 1,2-Diacyl-sn-glycerol 3-phosphate + acyl carrier protein in the cytosol. 1,2-diacyl-sn-glycerol 3-phosphate synthesis, encoded by lptA and plsB.
- 0.02 1,2-Diacyl-sn-glycerol 3-phosphate + CTP + H+ <=> 0.02 CDPdiacylglycerol + Diphosphate in the cytosol. phosphatidate cytidylyltransferase reversible, encoded by cdsA.
- 0.02 CDPdiacylglycerol + L-Serine <=> CMP + H+ + 0.02 phosphatidylserine in the cytosol. CDPdiacylglycerol-serine O-phosphatidyltransferase reversible, encoded by pssA.
- 0.02 phosphatidylserine => CO2 + 0.02 phosphatidylethanolamine in the cytosol. phosphatidylserine decarboxylase, encoded by psd.
- 0.02 CDPdiacylglycerol + 0.02 phosphatidylglycerol => 0.02 cardiolipin + CMP + H+ in the cytosol. cardiolipin synthetase, encoded by PA2155.
- 0.04 phosphatidylglycerol <=> 0.02 cardiolipin + Glycerol in the cytosol. cardiolipin synthase reversible, encoded by cls.
- trans-Oct-2-enoyl-[acp] + H+ + Nicotinamide adenine dinucleotide - reduced => Nicotinamide adenine dinucleotide + Octanoyl-[acyl-carrier protein] in the cytosol. Octanoyl-[acyl-carrier protein]:malonyl-CoA C-acyltransferase, encoded by fabI.
- H+ + Malonyl-[acyl-carrier protein] + Octanoyl-[acyl-carrier protein] => 3-Oxodecanoyl-[acyl-carrier protein] + acyl carrier protein + CO2 in the cytosol. Octanoyl-[acyl-carrier protein]:malonyl-[acyl-carrier-protein]   C-acyltransferase (decarboxylating), encoded by fabB.
- 3-Oxodecanoyl-[acyl-carrier protein] + H+ + Nicotinamide adenine dinucleotide phosphate - reduced => (3R)-3-Hydroxydecanoyl-[acyl-carrier protein] + Nicotinamide adenine dinucleotide phosphate in the cytosol. (3R)-3-Hydroxydecanoyl-[acyl-carrier-protein]:NADP+ oxidoreductase, encoded by rhlG or PA1827 or PA4148 or PA4162 or PA3106 or PA3106 or PA4786 or PA5524 or fabG.
- (3R)-3-Hydroxydecanoyl-[acyl-carrier protein] => trans-Dec-2-enoyl-[acyl-carrier protein] + H2O in the cytosol. (3R)-3-Hydroxybutanoyl-[acyl-carrier-protein] hydro-lyase, encoded by fabZ or fabA.
- trans-Dec-2-enoyl-[acyl-carrier protein] + H+ + Nicotinamide adenine dinucleotide - reduced => Decanoyl-[acyl-carrier protein] + Nicotinamide adenine dinucleotide in the cytosol. Decanoyl-[acyl-carrier protein]:malonyl-CoA  C-acyltransferase, encoded by fabI.
- Decanoyl-[acyl-carrier protein] + H+ + Malonyl-[acyl-carrier protein] => 3-Oxododecanoyl-[acyl-carrier protein] + acyl carrier protein + CO2 in the cytosol. Decanoyl-[acyl-carrier protein]:malonyl-[acyl-carrier-protein] C-acyltransferase, encoded by fabB.
- 3-Oxododecanoyl-[acyl-carrier protein] + H+ + Nicotinamide adenine dinucleotide phosphate - reduced => (R)-3-Hydroxydodecanoyl-[acyl-carrier protein] + Nicotinamide adenine dinucleotide phosphate in the cytosol. 3R)-3-Hydroxydodecanoyl-[acyl-carrier-protein]:NADP+ oxidoreductase, encoded by fabG or PA1827 or PA4148 or PA4162 or PA3106 or PA3106 or PA4786 or PA5524.
- (R)-3-Hydroxydodecanoyl-[acyl-carrier protein] => trans-Dodec-2-enoyl-[acyl-carrier protein] + H2O in the cytosol. (3R)-3-Hydroxybutanoyl-[acyl-carrier-protein] hydro-lyase, encoded by fabZ or fabA.
- trans-Dodec-2-enoyl-[acyl-carrier protein] + H+ + Nicotinamide adenine dinucleotide - reduced => Dodecanoyl-ACP (n-C12:0ACP) + Nicotinamide adenine dinucleotide in the cytosol. Dodecanoyl-[acyl-carrier protein]: malonyl-CoA  C-acyltransferase, encoded by fabI.
- Dodecanoyl-ACP (n-C12:0ACP) + 0.5 O2 => 2-hydroxydodecanoyl-[acyl-carrier protein] in the cytosol. S-2-hydroxylauroyl-ACP synthase, encoded by lpxO1 or lpxO2.
- 2-hydroxydodecanoyl-[acyl-carrier protein] + Pseudomonas aeruginosa Lipid A precursor + Dodecanoyl-ACP (n-C12:0ACP) => 2 acyl carrier protein + Pseudomonas aeruginosa Lipid A in the cytosol. Pseudomonas Lipid A Reaction, encoded by PA0011 or PA3242.
- Dodecanoyl-ACP (n-C12:0ACP) + H+ + Malonyl-[acyl-carrier protein] => 3-Oxotetradecanoyl-[acyl-carrier protein] + acyl carrier protein + CO2 in the cytosol. Dodecanoyl-[acyl-carrier-protein]:malonyl-[acyl-carrier-protein]  C-acyltransferase, encoded by fabB.
- 3-Oxotetradecanoyl-[acyl-carrier protein] + H+ + Nicotinamide adenine dinucleotide phosphate - reduced => (3R)-3-Hydroxytetradecanoyl-[acyl-carrier protein] + Nicotinamide adenine dinucleotide phosphate in the cytosol. 3R)-3-Hydroxytetradecanoyl-[acyl-carrier-protein]:NADP+ oxidoreductase, encoded by fabG.
- (3R)-3-Hydroxytetradecanoyl-[acyl-carrier protein] => H2O + Tetradecenoyl-ACP (n-C14:1ACP) in the cytosol. (3R)-3-Hydroxypalmitoyl-[acyl-carrier-protein] hydro-lyase, encoded by fabA or fabZ.
- H+ + Nicotinamide adenine dinucleotide - reduced + Tetradecenoyl-ACP (n-C14:1ACP) => Myristoyl-ACP (n-C14:0ACP) + Nicotinamide adenine dinucleotide in the cytosol. Myristoyl-[acyl-carrier protein] synthase, encoded by fabI.
- Myristoyl-ACP (n-C14:0ACP) + 0.5 O2 => S-2-hydroxymyristoyl-[acyl-carrier protein] in the cytosol. S-2-hydroxymyristoyl-ACP synthase, encoded by lpxO1 or lpxO2.
- H+ + Malonyl-[acyl-carrier protein] + Myristoyl-ACP (n-C14:0ACP) => 3-Oxohexadecanoyl-[acp] + acyl carrier protein + CO2 in the cytosol. Tetradecanoyl-[acyl-carrier-protein]:malonyl-[acyl-carrier-protein]  C-acyltransferase, encoded by fabB.
- 3-Oxohexadecanoyl-[acp] + H+ + Nicotinamide adenine dinucleotide phosphate - reduced => (3R)-3-Hydroxypalmitoyl-[acyl-carrier protein] + Nicotinamide adenine dinucleotide phosphate in the cytosol. (3R)-3-Hydroxypalmitoyl-[acyl-carrier-protein]:NADP+ oxidoreductase, encoded by fabG.
- (3R)-3-Hydroxypalmitoyl-[acyl-carrier protein] => H2O + Hexadecenoyl-ACP (n-C16:1ACP) in the cytosol. (3R)-3-Hydroxypalmitoyl-[acyl-carrier-protein] hydro-lyase, encoded by fabA or fabZ.
- Pseudomonas aeruginosa Lipid A precursor + 2 Dodecanoyl-ACP (n-C12:0ACP) => 2 acyl carrier protein + Pseudomonas aeruginosa Lipid A in the cytosol. Pseudomonas lipid A reaction 2, encoded by PA3242.
- (R)-3-Hydroxydodecanoyl-[acyl-carrier protein] + UDP-3-O-(3OH-C10:0)-D-glucosamine => acyl carrier protein + UDP-2-NH-(3OH-C12:0),3-O-(3OH-C10:0)glucosamine + H+ in the cytosol. Pseudomonas UDP-3-O-(acyl)glucosamine acyltransferase, encoded by lpxD.
- Pseudomonas aeruginosa Lipid X + UDP-2-NH-(3OH-C12:0),3-O-(3OH-C10:0)glucosamine => Pseudomonas Lipid A Disaccharide + H+ + UDP in the cytosol. pseudomonas Lipid A disaccaride synthase, encoded by lpxB.
- Pseudomonas Lipid A Disaccharide + ATP => Pseudomonas aeruginosa Lipid A precursor + ADP + H+ in the cytosol. Pseudomonas Tetraacyldisaccharide 4'kinase, encoded by lpxK.
- UDP-2-NH-(3OH-C12:0),3-O-(3OH-C10:0)glucosamine + H2O => Pseudomonas aeruginosa Lipid X + 2 H+ + UMP in the cytosol. UDP-sugar hydrolase, no gene assigned.
- 3-Oxododecanoyl-[acyl-carrier protein] + S-Adenosyl-L-methionine => 5-Methylthioadenosine + acyl carrier protein + H+ + N-(3-oxo-dodecanoyl)-L-homoserine lactone in the cytosol. N-(3-oxo-dodecanoyl)-L-homoserine lactone synthase, encoded by lasI.
- H2O + N-(3-oxo-dodecanoyl)-L-homoserine lactone => 3-oxo-dodecanoate + H+ + homoserine lactone in the cytosol. 3-oxo-C12-homoserine lactone acylase, encoded by pvdQ.
- 3-Oxodecanoyl-[acyl-carrier protein] + H+ + Nicotinamide adenine dinucleotide phosphate - reduced <=> (3R)-3-Hydroxydecanoyl-[acyl-carrier protein] + Nicotinamide adenine dinucleotide phosphate in the cytosol. (3R)-3-Hydroxydecanoyl-[acyl-carrier-protein]:NADP+ oxidoreductase, encoded by fabA.
- (3R)-3-Hydroxydecanoyl-[acyl-carrier protein] + Coenzyme A => (S)-3-Hydroxydecanoyl-CoA + acyl carrier protein in the cytosol. rhamnosyltransferase chain A, encoded by rhlA.
- 2 (S)-3-Hydroxydecanoyl-CoA => beta-hydroxydecanoyl-beta-hydroxydecanoyl-S-CoA + Coenzyme A in the cytosol. poly(3-hydroxyalkanoic acid) synthase, encoded by phaC1 or phaC2.
- beta-hydroxydecanoyl-beta-hydroxydecanoyl-S-CoA + H2O => 3-hydroxydecanoyl-3-hydroxydecanoate + Coenzyme A in the cytosol. unknown enzyme, no gene assigned.
- 3-hydroxydecanoyl-3-hydroxydecanoate + dTDP-4-dehydro-6-deoxy-L-mannose + H+ => dTDP + L-rhamnosyl-3-hydroxydecanoyl-3-hydroxydecanoate in the cytosol. rhamnosyltransferase chain B, encoded by rhlB.
- dTDP-4-dehydro-6-deoxy-L-mannose + H+ + L-rhamnosyl-3-hydroxydecanoyl-3-hydroxydecanoate => dTDP + L-rhamnosyl-Lrhamnosyl-3-hydroxydecanoyl-3-hydroxydecanoate in the cytosol. rhamnosyltransferase 2, encoded by rhlC.
- UDP-3-O-(3OH-C10:0)-N-acetylglucosamine + H2O => UDP-3-O-(3OH-C10:0)-D-glucosamine + Acetate in the cytosol. UDP-3-0-acyl N-acetylglucosamine deacetylase, encoded by lpxC.
- H2O + 0.02 phosphatidylglycerophosphate => 0.02 phosphatidylglycerol + Phosphate in the cytosol. Phosphatidylglycerophosphate phosphohydrolase, encoded by pgpA.
- Adenosine + H2O => Adenine + D-Ribose in the cytosol. purine nucleosidase (adenosine), encoded by nuh.
- H2O + Inosine => Hypoxanthine + D-Ribose in the cytosol. purine nucleosidase (inosine), encoded by nuh.
- H2O + Hypoxanthine + Nicotinamide adenine dinucleotide => H+ + Nicotinamide adenine dinucleotide - reduced + Xanthine in the cytosol. xanthine dehydrogenase, encoded by xdhB or xdhA.
- 4-Hydroxybenzoate + H+ + Nicotinamide adenine dinucleotide phosphate - reduced + O2 => 3,4-Dihydroxybenzoate + H2O + Nicotinamide adenine dinucleotide phosphate in the cytosol. 4-hydroxybenzoate 3-monooxygenase, encoded by pobA.
- 3,4-Dihydroxybenzoate + O2 => 3-Carboxy-cis,cis-muconate + 2 H+ in the cytosol. Protocatechuate 3,4-dioxygenase, encoded by pcaG and pcaH.
- 1-(5-Phosphoribosyl)-5-[(5-phosphoribosylamino)methylideneamino]imidazole-4-carboxamide => 5-[(5-phospho-1-deoxyribulos-1-ylamino)methylideneamino]-1-(5-phosphoribosyl)imidazole-4-carboxamide in the cytosol. 1-(5-phosphoribosyl)-5-[(5-phosphoribosylamino)methylideneamino)imidazole-4-carboxamide isomerase (irreversible), encoded by hisA.
- FAD + H2O + L-Proline => FADH2 + L-Glutamate 5-semialdehyde in the cytosol. Proline dehydrogenase, encoded by putA.
- L-Glutamate 5-semialdehyde + H2O + Nicotinamide adenine dinucleotide => L-Glutamate + 2 H+ + Nicotinamide adenine dinucleotide - reduced in the cytosol. L-glutamate 5-semialdehyde dehydrogenase, encoded by putA.
- D-Glucose + Ubiquinone-8 => D-Glucono-1,5-lactone + Ubiquinol-8 in the cytosol. quinoprotein glucose dehydrogenase, encoded by gcd.
- Nicotinamide adenine dinucleotide phosphate - reduced + Ubiquinone-8 => Nicotinamide adenine dinucleotide phosphate + semiquinone-8 in the cytosol. quinone oxidoreductase, encoded by qor.
- alpha-D-Ribose 5-phosphate => 3,4-dihydroxy-2-butanone 4-phosphate + Formate + H+ in the cytosol. 3,4 Dihydroxy-2-butanone-4-phosphate synthase, encoded by ribB.
- H2O + O2 + Sarcosine => Formaldehyde + Glycine + Hydrogen peroxide in the cytosol. sarcosine oxidase, encoded by soxA and soxB and soxD and soxG.
- Formaldehyde + H2O + Nicotinamide adenine dinucleotide => Formate + 2 H+ + Nicotinamide adenine dinucleotide - reduced in the cytosol. aldehyde dehydrogenase (formaldehyde, NAD), encoded by fdhA.
- ATP + H2O + Selenide <=> AMP + Phosphate + Selenophosphate in the cytosol. Selenophosphate synthase, encoded by selD.
- 2 H+ + 2 Superoxide => Hydrogen peroxide + O2 in the cytosol. superoxide dismutase, encoded by sodB or sodM.
- FAD + H2O + Spermidine => 1,3-Diaminopropane + 4-Aminobutanal + FADH2 in the cytosol. Spermidine dehydrogenase, encoded by spdH.
- 4-Aminobutanal => 1-pyrroline + H2O + H+ in the cytosol. 4-aminobutanoate cyclization reaction, no gene assigned.
- 1-pyrroline + 2 H2O + Nicotinamide adenine dinucleotide => 4-Aminobutanoate + H+ + Nicotinamide adenine dinucleotide - reduced in the cytosol. 1-pyrroline dehydrogenase, encoded by betB.
- Nicotinamide adenine dinucleotide + Nicotinamide adenine dinucleotide phosphate - reduced => Nicotinamide adenine dinucleotide - reduced + Nicotinamide adenine dinucleotide phosphate in the cytosol. NAD transhydrogenase, encoded by pntAA and pntB.
- Nicotinamide adenine dinucleotide + O-Phospho-4-hydroxy-L-threonine => 2-Amino-3-oxo-4-phosphonooxybutyrate + H+ + Nicotinamide adenine dinucleotide - reduced in the cytosol. NAD-dependent threonine 4-phosphate dehydrogenase, encoded by pdxA.
- dTTP + H2O => dTDP + H+ + Phosphate in the cytosol. thymidine-triphosphatase irreversible, encoded by hisE.
- ATP + Thiamin monophosphate <=> ADP + Thiamine diphosphate in the cytosol. thiamine-phosphate kinase, encoded by thiL.
- Maltose => Trehalose in the cytosol. maltose alpha-D-glucosyltransferase;, encoded by PA2152.
- H+ + Nicotinamide adenine dinucleotide phosphate - reduced + trans,trans-2,3,4,5-tetradehydroacyl-CoA (C10) <=> Nicotinamide adenine dinucleotide phosphate + Trans-2,3-didehydroacyl-CoA (C10) in the cytosol. 2,4-dienoyl-CoA reductase (C10), encoded by fadH2 or fadH1.
- H+ + Nicotinamide adenine dinucleotide phosphate - reduced + trans,trans-2,3,4,5-tetradehydroacyl-CoA (C8) <=> Nicotinamide adenine dinucleotide phosphate + Trans-2,3-didehydroacyl-CoA (C8) in the cytosol. 2,4-dienoyl-CoA reductase (C8), encoded by fadH1 or fadH2.
- H+ + Nicotinamide adenine dinucleotide phosphate - reduced + UDP-N-acetyl-D-galactosamine => H2O + Nicotinamide adenine dinucleotide phosphate + UDP-N-acetyl fucosamine in the cytosol. UDP-N-acetyl fucosamine synthase, encoded by wbpB and wbpK.
- UDP-N-acetyl fucosamine + Undecaprenyl phosphate => Fuc2NAc-PP-Undecaprenyl + UMP in the cytosol. Fuc2NAc-PP-undecap synthesis, encoded by wbpL.
- UDP-N-acetyl-D-mannosamine (2NAc(CH3C=NH)) acid + Fuc2NAc-PP-Undecaprenyl => Man(2NAc3NAc)A-(beta1,3)-Fuc2NAc-PP-Undecaprenyl + UMP in the cytosol. Man(2NAc3NAc)A-(beta1,3)-Fuc2NAc-PP-undecap synthesis, encoded by wbpJ.
- UDP-N-acetyl-D-manosamine (2NAc3NAc) acid + Man(2NAc3NAc)A-(beta1,3)-Fuc2NAc-PP-Undecaprenyl => Man(2NAc3N)(3,-CH3C=NH)A-(beta1,4)-Man(2NAc3NAc)A-(beta1,3)-Fuc2NAc-PP-Undecaprenyl + UMP in the cytosol. Man(2NAc3N)(3,-CH3C=NH)A-(beta1,4)-Man(2NAc3NAc)A-(beta1,3)-Fuc2NAc-PP-undecap synthesis, encoded by wbpH.
- Pseudomonas aeruginosa LPS core + KDO2-lipidA + Man(2NAc3N)(3,-CH3C=NH)A-(beta1,4)-Man(2NAc3NAc)A-(beta1,3)-Fuc2NAc-PP-Undecaprenyl => Pseudomonas aeruginosa B-band lipopolysaccharide + Undecaprenyl diphosphate in the cytosol. Pseudomonas aeruginosa LPS B band synthesis, encoded by wzx and wzy and wzz.
- Man(2NAc3N)(3,-CH3C=NH)A-(beta1,4)-Man(2NAc3NAc)A-(beta1,3)-Fuc2NAc-PP-Undecaprenyl => Undecaprenyl diphosphate in the cytosol. demand_Man(2NAc3N)(3,-CH3C=NH)A-(beta1,4)-Man(2NAc3NAc)A-(beta1,3)-Fuc2NAc-PP-Undecaprenyl, no gene assigned. Closed in the default model.
- Ammonium + UDP-N-acetyl-D-mannosamine => H+ + UDP-N-acetyl-D-mannosamine-3-N in the cytosol. UDP-N-acetyl-mannosamine aminase, encoded by wbpE.
- UDP-N-acetyl-D-mannosamine-3-N => H+ + UDP-N-acetyl-D-mannosamine (2NAc3N) acid in the cytosol. UDP-N-acetyl-mannosamine-3-N dehydrogenase, encoded by wbpA.
- UDP-N-acetyl-D-mannosamine (2NAc3N) acid => UDP-N-acetyl-D-mannosamine (2NAc(CH3C=NH)) acid in the cytosol. UDP-N-acetyl-mannosamine (2NAc3N) acid (CH3C=NH) addase, no gene assigned.
- Acetyl-ACP + UDP-N-acetyl-D-mannosamine (2NAc3N) acid => acyl carrier protein + UDP-N-acetyl-D-manosamine (2NAc3NAc) acid in the cytosol. UDP-N-acetyl-mannosamine (2NAc3N) acid acetylase, encoded by PA3157 or wbpD.
- ATP + Undecaprenol => ADP + H+ + Undecaprenyl phosphate in the cytosol. undecaprenol kinase, encoded by bacA.
- UDP-N-acetyl-D-glucosamine + Undecaprenyl phosphate => N-acetylglucosamine pyrophosphorylundecaprenol + UMP in the cytosol. GlcNac-pyrophosphorylundecaprenol synthesis, encoded by wbpL.
- GDP-D-rhamnose + N-acetylglucosamine pyrophosphorylundecaprenol => Rha-(alpha1,3)-N-acetylglucosamine pyrophosphorylundecaprenol + UMP in the cytosol. Rha-(a1,3)-GlcNac-pyrophosphorylundecaprenol synthesis, encoded by wbpZ.
- 2 GDP-D-rhamnose + Rha-(alpha1,3)-N-acetylglucosamine pyrophosphorylundecaprenol => 2 GMP + Rha-(a1,3)-Rha-(a1,3)-Rha-(a1,3)-N-acetylglucosamine pyrophosphorylundecaprenol in the cytosol. Rha-(a1,3)-Rha-(a1,3)-Rha-(a1,3)-GlcNac-pyrophosphorylundecaprenol synthesis, encoded by wbpY.
- GDP-D-rhamnose + Rha-(a1,3)-Rha-(a1,3)-Rha-(a1,3)-N-acetylglucosamine pyrophosphorylundecaprenol => GMP + Rha-(a1,2)-Rha-(a1,3)-Rha-(a1,3)-Rha-(a1,3)-N-acetylglucosamine pyrophosphorylundecaprenol in the cytosol. A-band O-antigen synthesis, encoded by wbpX.
- Pseudomonas aeruginosa LPS core + KDO2-lipidA + Rha-(a1,2)-Rha-(a1,3)-Rha-(a1,3)-Rha-(a1,3)-N-acetylglucosamine pyrophosphorylundecaprenol => Pseudomonas aeruginosa A-band lipopolysaccharide + Undecaprenyl diphosphate in the cytosol. Pseudomonas aeruginosa LPS A-band synthesis, no gene assigned.
- Rha-(a1,2)-Rha-(a1,3)-Rha-(a1,3)-Rha-(a1,3)-N-acetylglucosamine pyrophosphorylundecaprenol => Undecaprenyl diphosphate in the cytosol. demand_Rha-(a1,2)-Rha-(a1,3)-Rha-(a1,3)-Rha-(a1,3)-N-acetylglucosamine pyrophosphorylundecaprenol, no gene assigned. Closed in the default model.
- 4a-hydroxytetrahydrobiopterin <=> 6,7-Dihydrobiopterin + H2O in the cytosol. 4a-hydroxytetrahydrobiopterin dehydratase;, encoded by phhB.
- 6,7-Dihydrobiopterin + H+ + Nicotinamide adenine dinucleotide phosphate - reduced => Nicotinamide adenine dinucleotide phosphate + Tetrahydrobiopterin in the cytosol. NADPH:6,7-dihydropteridine oxidoreductase, no gene assigned.
- O2 + L-Phenylalanine + Tetrahydrobiopterin => 4a-hydroxytetrahydrobiopterin + L-Tyrosine in the cytosol. phenylalanine 4-monooxygenase, encoded by phhA.